EMBL GEMs Hoeflea olei JC234: Cell Envelope Biosynthesis
Organism: Hoeflea olei JC234
125 reactions and 53 genes.
The model file names no subsystems; reactions are grouped by the subsystem or pathway that their identifiers have in BiGG, VMH, KEGG or MetaCyc, so a group may be only a fragment of its pathway.

- Acetoacetyl-ACP + H+ + NADPH <-> (3R)-3-Hydroxyacyl-[acyl-carrier protein] + NADP+ in the cytosol. 3-oxoacyl-[acyl-carrier-protein] reductase (n-C4:0) (EC 1.1.1.100), encoded by WP_066175167.1 or WP_066177277.1 or WP_066179391.1 or WP_066183233.1 or WP_066184018.1 or WP_083220097.1.
- (3R)-3-Hydroxyacyl-[acyl-carrier protein] -> But-2-enoyl-[acyl-carrier protein] + H2O in the cytosol. 3-hydroxyacyl-[acyl-carrier-protein] dehydratase (n-C4:0) (EC 4.2.1.58), encoded by WP_066177730.1 or WP_066180714.1 or WP_066181018.1.
- But-2-enoyl-[acyl-carrier protein] + H+ + NADH -> Butyryl-ACP (n-C4:0ACP) + NAD+ in the cytosol. Enoyl-[acyl-carrier-protein] reductase (NADH) (n-C4:0) (EC 2.3.1.-), encoded by WP_066180721.1.
- Butyryl-ACP (n-C4:0ACP) + H+ + Malonyl-[acyl-carrier protein] -> 3-Oxohexanoyl-[acyl-carrier protein] + Acyl carrier protein + CO2 in the cytosol. 3-oxoacyl-[acyl-carrier-protein] synthase (n-C6:0) (EC 2.3.1.86), encoded by WP_066175871.1 or WP_066178903.1 or WP_066180718.1 or WP_066181588.1 or WP_066184020.1.
- 3-Oxohexanoyl-[acyl-carrier protein] + H+ + NADPH <-> (R)-3-Hydroxyhexanoyl-[acyl-carrier protein] + NADP+ in the cytosol. 3-oxoacyl-[acyl-carrier-protein] reductase (n-C6:0) (EC 2.3.1.86), encoded by WP_066175167.1 or WP_066177277.1 or WP_066179391.1 or WP_066183233.1 or WP_066184018.1 or WP_083220097.1.
- (R)-3-Hydroxyhexanoyl-[acyl-carrier protein] -> H2O + Trans-Hex-2-enoyl-[acyl-carrier protein] in the cytosol. 3-hydroxyacyl-[acyl-carrier-protein] dehydratase (n-C6:0) (EC 4.2.1.59), encoded by WP_066177730.1 or WP_066180714.1 or WP_066181018.1.
- H+ + NADH + Trans-Hex-2-enoyl-[acyl-carrier protein] -> Hexanoyl-ACP (n-C6:0ACP) + NAD+ in the cytosol. Enoyl-[acyl-carrier-protein] reductase (NADH) (n-C6:0) (EC 2.3.1.-), encoded by WP_066180721.1.
- H+ + Hexanoyl-ACP (n-C6:0ACP) + Malonyl-[acyl-carrier protein] -> 3-Oxooctanoyl-[acyl-carrier protein] + Acyl carrier protein + CO2 in the cytosol. 3-oxoacyl-[acyl-carrier-protein] synthase (n-C8:0) (EC 2.3.1.86), encoded by WP_066175871.1 or WP_066178903.1 or WP_066180718.1 or WP_066181588.1 or WP_066184020.1.
- 3-Oxooctanoyl-[acyl-carrier protein] + H+ + NADPH <-> (R)-3-Hydroxyoctanoyl-[acyl-carrier protein] + NADP+ in the cytosol. 3-oxoacyl-[acyl-carrier-protein] reductase (n-C8:0) (EC 2.3.1.86), encoded by WP_066175167.1 or WP_066177277.1 or WP_066179391.1 or WP_066183233.1 or WP_066184018.1 or WP_083220097.1.
- (R)-3-Hydroxyoctanoyl-[acyl-carrier protein] -> H2O + Trans-Oct-2-enoyl-[acyl-carrier protein] in the cytosol. 3-hydroxyacyl-[acyl-carrier-protein] dehydratase (n-C8:0) (EC 4.2.1.59), encoded by WP_066177730.1 or WP_066180714.1 or WP_066181018.1.
- H+ + NADH + Trans-Oct-2-enoyl-[acyl-carrier protein] -> NAD+ + Octanoyl-ACP (n-C8:0ACP) in the cytosol. Enoyl-[acyl-carrier-protein] reductase (NADH) (n-C8:0) (EC 2.3.1.-), encoded by WP_066180721.1.
- H+ + Malonyl-[acyl-carrier protein] + Octanoyl-ACP (n-C8:0ACP) -> 3-Oxodecanoyl-[acyl-carrier protein] + Acyl carrier protein + CO2 in the cytosol. 3-oxoacyl-[acyl-carrier-protein] synthase (n-C10:0) (EC 2.3.1.86), encoded by WP_066175871.1 or WP_066178903.1 or WP_066180718.1 or WP_066181588.1 or WP_066184020.1.
- 3-Oxodecanoyl-[acyl-carrier protein] + H+ + NADPH <-> (R)-3-Hydroxydecanoyl-[acyl-carrier protein] + NADP+ in the cytosol. 3-oxoacyl-[acyl-carrier-protein] reductase (n-C10:0) (EC 2.3.1.86), encoded by WP_066175167.1 or WP_066177277.1 or WP_066179391.1 or WP_066183233.1 or WP_066184018.1 or WP_083220097.1.
- (R)-3-Hydroxydecanoyl-[acyl-carrier protein] -> H2O + Trans-Dec-2-enoyl-[acyl-carrier protein] in the cytosol. 3-hydroxyacyl-[acyl-carrier-protein] dehydratase (n-C10:0) (EC 4.2.1.59), encoded by WP_066177730.1 or WP_066180714.1 or WP_066181018.1.
- H+ + NADH + Trans-Dec-2-enoyl-[acyl-carrier protein] -> Decanoyl-ACP (n-C10:0ACP) + NAD+ in the cytosol. Enoyl-[acyl-carrier-protein] reductase (NADH) (n-C10:0) (EC 2.3.1.-), encoded by WP_066180721.1.
- Decanoyl-ACP (n-C10:0ACP) + H+ + Malonyl-[acyl-carrier protein] -> 3-Oxododecanoyl-[acyl-carrier protein] + Acyl carrier protein + CO2 in the cytosol. 3-oxoacyl-[acyl-carrier-protein] synthase (n-C12:0) (EC 2.3.1.86), encoded by WP_066175871.1 or WP_066178903.1 or WP_066180718.1 or WP_066181588.1 or WP_066184020.1.
- 3-Oxododecanoyl-[acyl-carrier protein] + H+ + NADPH <-> (R)-3-Hydroxydodecanoyl-[acyl-carrier protein] + NADP+ in the cytosol. 3-oxoacyl-[acyl-carrier-protein] reductase (n-C12:0) (EC 2.3.1.86), encoded by WP_066175167.1 or WP_066177277.1 or WP_066179391.1 or WP_066183233.1 or WP_066184018.1 or WP_083220097.1.
- (R)-3-Hydroxydodecanoyl-[acyl-carrier protein] -> H2O + Trans-Dodec-2-enoyl-[acyl-carrier protein] in the cytosol. 3-hydroxyacyl-[acyl-carrier-protein] dehydratase (n-C12:0) (EC 4.2.1.59), encoded by WP_066177730.1 or WP_066180714.1 or WP_066181018.1.
- H+ + NADH + Trans-Dodec-2-enoyl-[acyl-carrier protein] -> Dodecanoyl-ACP (n-C12:0ACP) + NAD+ in the cytosol. Enoyl-[acyl-carrier-protein] reductase (NADH) (n-C12:0) (EC 2.3.1.-), encoded by WP_066180721.1.
- Dodecanoyl-ACP (n-C12:0ACP) + H+ + Malonyl-[acyl-carrier protein] -> 3-Oxotetradecanoyl-[acyl-carrier protein] + Acyl carrier protein + CO2 in the cytosol. 3-oxoacyl-[acyl-carrier-protein] synthase (n-C14:0) (EC 2.3.1.86), encoded by WP_066175871.1 or WP_066178903.1 or WP_066180718.1 or WP_066181588.1 or WP_066184020.1.
- 3-Oxotetradecanoyl-[acyl-carrier protein] + H+ + NADPH <-> (R)-3-Hydroxytetradecanoyl-[acyl-carrier protein] + NADP+ in the cytosol. 3-oxoacyl-[acyl-carrier-protein] reductase (n-C14:0) (EC 2.3.1.86), encoded by WP_066175167.1 or WP_066177277.1 or WP_066179391.1 or WP_066183233.1 or WP_066184018.1 or WP_083220097.1.
- (R)-3-Hydroxytetradecanoyl-[acyl-carrier protein] -> H2O + Trans-Tetradec-2-enoyl-[acyl-carrier protein] in the cytosol. 3-hydroxyacyl-[acyl-carrier-protein] dehydratase (n-C14:0) (EC 4.2.1.59), encoded by WP_066177730.1 or WP_066180714.1 or WP_066181018.1.
- H+ + NADH + Trans-Tetradec-2-enoyl-[acyl-carrier protein] -> Myristoyl-ACP (n-C14:0ACP) + NAD+ in the cytosol. Enoyl-[acyl-carrier-protein] reductase (NADH) (n-C14:0) (EC 2.3.1.-), encoded by WP_066180721.1.
- H+ + Malonyl-[acyl-carrier protein] + Myristoyl-ACP (n-C14:0ACP) -> 3-Oxohexadecanoyl-[acyl-carrier protein] + Acyl carrier protein + CO2 in the cytosol. 3-oxoacyl-[acyl-carrier-protein] synthase (n-C16:0) (EC 2.3.1.86), encoded by WP_066175871.1 or WP_066178903.1 or WP_066180718.1 or WP_066181588.1 or WP_066184020.1.
- 3-Oxohexadecanoyl-[acyl-carrier protein] + H+ + NADPH <-> R-3-hydroxypalmitoyl-[acyl-carrier protein] + NADP+ in the cytosol. 3-oxoacyl-[acyl-carrier-protein] reductase (n-C16:0) (EC 2.3.1.86), encoded by WP_066175167.1 or WP_066177277.1 or WP_066179391.1 or WP_066183233.1 or WP_066184018.1 or WP_083220097.1.
- R-3-hydroxypalmitoyl-[acyl-carrier protein] -> H2O + Trans-Hexadec-2-enoyl-[acyl-carrier protein] in the cytosol. 3-hydroxyacyl-[acyl-carrier-protein] dehydratase (n-C16:0) (EC 4.2.1.59), encoded by WP_066177730.1 or WP_066180714.1 or WP_066181018.1.
- H+ + NADH + Trans-Hexadec-2-enoyl-[acyl-carrier protein] -> NAD+ + Palmitoyl-ACP (n-C16:0ACP) in the cytosol. Enoyl-[acyl-carrier-protein] reductase (NADH) (n-C16:0) (EC 1.3.1.9), encoded by WP_066180721.1.
- H+ + Malonyl-[acyl-carrier protein] + Palmitoyl-ACP (n-C16:0ACP) -> 3-Oxooctadecanoyl-[acyl-carrier protein] + Acyl carrier protein + CO2 in the cytosol. 3-oxoacyl-[acyl-carrier-protein] synthase (n-C18:0) (EC 2.3.1.41), encoded by WP_066175871.1 or WP_066178903.1 or WP_066180718.1 or WP_066181588.1 or WP_066184020.1.
- 3-Oxooctadecanoyl-[acyl-carrier protein] + H+ + NADPH <-> (R)-3-Hydroxyoctadecanoyl-[acyl-carrier protein] + NADP+ in the cytosol. 3-oxoacyl-[acyl-carrier-protein] reductase (n-C18:0) (EC 1.1.1.100), encoded by WP_066175167.1 or WP_066177277.1 or WP_066179391.1 or WP_066183233.1 or WP_066184018.1 or WP_083220097.1.
- (R)-3-Hydroxyoctadecanoyl-[acyl-carrier protein] -> H2O + Trans-octadec-2-enoyl-[acyl-carrier protein] in the cytosol. 3-hydroxyacyl-[acyl-carrier-protein] dehydratase (n-C18:0) (EC 4.2.1.61), encoded by WP_066177730.1 or WP_066180714.1 or WP_066181018.1.
- H+ + NADH + Trans-octadec-2-enoyl-[acyl-carrier protein] -> NAD+ + Octadecanoyl-ACP (n-C18:0ACP) in the cytosol. Enoyl-[acyl-carrier-protein] reductase (NADH) (n-C18:0) (EC 1.3.1.9), encoded by WP_066180721.1.
- H+ + NADPH + Trans-octadec-2-enoyl-[acyl-carrier protein] -> NADP+ + Octadecanoyl-ACP (n-C18:0ACP) in the cytosol. Enoyl-[acyl-carrier-protein] reductase (NADPH) (n-C18:0) (EC 1.3.1.10), encoded by WP_066180721.1 or WP_066184541.1.
- Acyl carrier protein + ATP + Decanoate (n-C10:0) -> AMP + Decanoyl-ACP (n-C10:0ACP) + Diphosphate in the cytosol. Acyl-[acyl-carrier-protein] synthetase  (n-C10:0) (EC 6.2.1.20), no gene assigned.
- Acyl carrier protein + ATP + Octanoate (n-C8:0) -> AMP + Octanoyl-ACP (n-C8:0ACP) + Diphosphate in the cytosol. Acyl-[acyl-carrier-protein] synthetase  (n-C8:0) (EC 6.2.1.), no gene assigned.
- H+ + NADPH + Trans-Hexadec-2-enoyl-[acyl-carrier protein] -> NADP+ + Palmitoyl-ACP (n-C16:0ACP) in the cytosol. Enoyl-[acyl-carrier-protein] reductase (NADPH) (n-C16:0) (EC 1.3.1.10), encoded by WP_066180721.1 or WP_066184541.1.
- H+ + NADPH + Trans-Tetradec-2-enoyl-[acyl-carrier protein] -> Myristoyl-ACP (n-C14:0ACP) + NADP+ in the cytosol. Enoyl-[acyl-carrier-protein] reductase (NADPH) (n-C14:0) (EC 2.3.1.86), encoded by WP_066180721.1 or WP_066184541.1.
- H+ + NADPH + Trans-Dodec-2-enoyl-[acyl-carrier protein] -> Dodecanoyl-ACP (n-C12:0ACP) + NADP+ in the cytosol. Enoyl-[acyl-carrier-protein] reductase (NADPH) (n-C12:0) (EC 2.3.1.86), encoded by WP_066180721.1 or WP_066184541.1.
- H+ + NADPH + Trans-Dec-2-enoyl-[acyl-carrier protein] -> Decanoyl-ACP (n-C10:0ACP) + NADP+ in the cytosol. Enoyl-[acyl-carrier-protein] reductase (NADPH) (n-C10:0) (EC 2.3.1.86), encoded by WP_066180721.1 or WP_066184541.1.
- Trans-Dec-2-enoyl-[acyl-carrier protein] <-> Cis-dec-3-enoyl-[acyl-carrier protein] (n-C10:1) in the cytosol. Trans-2-decenoyl-ACP isomerase, encoded by WP_066180714.1 or WP_066181018.1.
- Cis-dec-3-enoyl-[acyl-carrier protein] (n-C10:1) + H+ + Malonyl-[acyl-carrier protein] -> 3-oxo-cis-dodec-5-enoyl-[acyl-carrier protein] + Acyl carrier protein + CO2 in the cytosol. 3-oxoacyl-[acyl-carrier-protein] synthase (n-C12:1) (EC 2.3.1.41), encoded by WP_066178903.1 or WP_066180718.1 or WP_066181588.1 or WP_066184020.1.
- 3-oxo-cis-dodec-5-enoyl-[acyl-carrier protein] + H+ + NADPH -> (R)-3-hydroxy-cis-dodec-5-enoyl-[acyl-carrier protein] + NADP+ in the cytosol. 3-oxoacyl-[acyl-carrier-protein] reductase (n-C12:1) (EC 1.1.1.100), encoded by WP_066175167.1 or WP_066177277.1 or WP_066179391.1 or WP_066183233.1 or WP_066184018.1 or WP_083220097.1.
- (R)-3-hydroxy-cis-dodec-5-enoyl-[acyl-carrier protein] -> H2O + Trans-3-cis-5-dodecenoyl-[acyl-carrier protein] in the cytosol. 3-hydroxyacyl-[acyl-carrier-protein] dehydratase (n-C12:1) (EC 4.2.1.61), encoded by WP_066177730.1 or WP_066180714.1 or WP_066181018.1.
- H+ + NADH + Trans-3-cis-5-dodecenoyl-[acyl-carrier protein] -> Cis-dodec-5-enoyl-[acyl-carrier protein] (n-C12:1) + NAD+ in the cytosol. Enoyl-[acyl-carrier-protein] reductase (NADH) (n-C12:1) (EC 1.3.1.9), encoded by WP_066180721.1.
- Cis-dodec-5-enoyl-[acyl-carrier protein] (n-C12:1) + H+ + Malonyl-[acyl-carrier protein] -> 3-oxo-cis-myristol-7-eoyl-[acyl-carrier protein] + Acyl carrier protein + CO2 in the cytosol. 3-oxoacyl-[acyl-carrier-protein] synthase (n-C14:1) (EC 2.3.1.41), encoded by WP_066178903.1 or WP_066180718.1 or WP_066181588.1 or WP_066184020.1.
- 3-oxo-cis-myristol-7-eoyl-[acyl-carrier protein] + H+ + NADPH -> (R)-3-hydroxy-cis-myristol-7-eoyl-[acyl-carrier protein] + NADP+ in the cytosol. 3-oxoacyl-[acyl-carrier-protein] reductase (n-C14:1) (EC 1.1.1.100), encoded by WP_066175167.1 or WP_066177277.1 or WP_066179391.1 or WP_066183233.1 or WP_066184018.1 or WP_083220097.1.
- (R)-3-hydroxy-cis-myristol-7-eoyl-[acyl-carrier protein] -> H2O + Trans-3-cis-7-myristoleoyl-[acyl-carrier protein] in the cytosol. 3-hydroxyacyl-[acyl-carrier-protein] dehydratase (n-C14:1) (EC 4.2.1.61), encoded by WP_066177730.1 or WP_066180714.1 or WP_066181018.1.
- H+ + NADH + Trans-3-cis-7-myristoleoyl-[acyl-carrier protein] -> NAD+ + Cis-tetradec-7-enoyl-[acyl-carrier protein] (n-C14:1) in the cytosol. Enoyl-[acyl-carrier-protein] reductase (NADH) (n-C14:1) (EC 1.3.1.9), encoded by WP_066180721.1.
- H+ + Malonyl-[acyl-carrier protein] + Cis-tetradec-7-enoyl-[acyl-carrier protein] (n-C14:1) -> 3-oxo-cis-palm-9-eoyl-[acyl-carrier protein] + Acyl carrier protein + CO2 in the cytosol. 3-oxoacyl-[acyl-carrier-protein] synthase (n-C16:1) (EC 2.3.1.41), encoded by WP_066178903.1 or WP_066180718.1 or WP_066181588.1 or WP_066184020.1.
- 3-oxo-cis-palm-9-eoyl-[acyl-carrier protein] + H+ + NADPH -> (R)-3-hydroxy-cis-palm-9-eoyl-[acyl-carrier protein] + NADP+ in the cytosol. 3-oxoacyl-[acyl-carrier-protein] reductase (n-C16:1) (EC 1.1.1.100), encoded by WP_066175167.1 or WP_066177277.1 or WP_066179391.1 or WP_066183233.1 or WP_066184018.1 or WP_083220097.1.
- (R)-3-hydroxy-cis-palm-9-eoyl-[acyl-carrier protein] -> H2O + Trans-3-cis-9-palmitoleoyl-[acyl-carrier protein] in the cytosol. 3-hydroxyacyl-[acyl-carrier-protein] dehydratase (n-C16:1) (EC 4.2.1.61), encoded by WP_066177730.1 or WP_066180714.1 or WP_066181018.1.
- H+ + NADH + Trans-3-cis-9-palmitoleoyl-[acyl-carrier protein] -> Cis-hexadec-9-enoyl-[acyl-carrier protein] (n-C16:1) + NAD+ in the cytosol. Enoyl-[acyl-carrier-protein] reductase (NADH) (n-C16:1) (EC 1.3.1.9), encoded by WP_066180721.1.
- H+ + Cis-hexadec-9-enoyl-[acyl-carrier protein] (n-C16:1) + Malonyl-[acyl-carrier protein] -> 3-oxo-cis-vacc-11-enoyl-[acyl-carrier protein] + Acyl carrier protein + CO2 in the cytosol. 3-oxoacyl-[acyl-carrier-protein] synthase (n-C18:1) (EC 2.3.1.179), encoded by WP_066175871.1 or WP_066178903.1 or WP_066180718.1 or WP_066181588.1 or WP_066184020.1.
- 3-oxo-cis-vacc-11-enoyl-[acyl-carrier protein] + H+ + NADPH -> (R)-3-hydroxy-cis-vacc-11-enoyl-[acyl-carrier protein] + NADP+ in the cytosol. 3-oxoacyl-[acyl-carrier-protein] reductase (n-C18:1) (EC 1.1.1.100), encoded by WP_066175167.1 or WP_066177277.1 or WP_066179391.1 or WP_066183233.1 or WP_066184018.1 or WP_083220097.1.
- (R)-3-hydroxy-cis-vacc-11-enoyl-[acyl-carrier protein] -> H2O + Trans-3-cis-11-vacceoyl-[acyl-carrier protein] in the cytosol. 3-hydroxyacyl-[acyl-carrier-protein] dehydratase (n-C18:1) (EC 4.2.1.61), encoded by WP_066177730.1 or WP_066180714.1 or WP_066181018.1.
- H+ + NADH + Trans-3-cis-11-vacceoyl-[acyl-carrier protein] -> NAD+ + Cis-octadec-11-enoyl-[acyl-carrier protein] (n-C18:1) in the cytosol. Enoyl-[acyl-carrier-protein] reductase (NADH) (n-C18:1) (EC 1.3.1.9), encoded by WP_066180721.1.
- H+ + NADPH + Trans-3-cis-11-vacceoyl-[acyl-carrier protein] -> NADP+ + Cis-octadec-11-enoyl-[acyl-carrier protein] (n-C18:1) in the cytosol. Enoyl-[acyl-carrier-protein] reductase (NADPH) (n-C18:1) (EC 1.3.1.10), encoded by WP_066180721.1 or WP_066184541.1.
- H+ + NADPH + Trans-3-cis-9-palmitoleoyl-[acyl-carrier protein] -> Cis-hexadec-9-enoyl-[acyl-carrier protein] (n-C16:1) + NADP+ in the cytosol. Enoyl-[acyl-carrier-protein] reductase (NADPH) (n-C16:1) (EC 1.3.1.10), encoded by WP_066180721.1 or WP_066184541.1.
- H+ + NADPH + Trans-3-cis-7-myristoleoyl-[acyl-carrier protein] -> NADP+ + Cis-tetradec-7-enoyl-[acyl-carrier protein] (n-C14:1) in the cytosol. Enoyl-[acyl-carrier-protein] reductase (NADPH) (n-C14:1) (EC 1.3.1.10), encoded by WP_066180721.1 or WP_066184541.1.
- H+ + NADPH + Trans-3-cis-5-dodecenoyl-[acyl-carrier protein] -> Cis-dodec-5-enoyl-[acyl-carrier protein] (n-C12:1) + NADP+ in the cytosol. Enoyl-[acyl-carrier-protein] reductase (NADPH) (n-C12:1) (EC 1.3.1.10), encoded by WP_066180721.1 or WP_066184541.1.
- H+ + NADPH + Trans-Oct-2-enoyl-[acyl-carrier protein] -> NADP+ + Octanoyl-ACP (n-C8:0ACP) in the cytosol. Enoyl-[acyl-carrier-protein] reductase (NADPH) (n-C8:0) (EC 2.3.1.86), encoded by WP_066180721.1 or WP_066184541.1.
- H+ + NADPH + Trans-Hex-2-enoyl-[acyl-carrier protein] -> Hexanoyl-ACP (n-C6:0ACP) + NADP+ in the cytosol. Enoyl-[acyl-carrier-protein] reductase (NADPH) (n-C6:0) (EC 2.3.1.86), encoded by WP_066180721.1 or WP_066184541.1.
- But-2-enoyl-[acyl-carrier protein] + H+ + NADPH -> Butyryl-ACP (n-C4:0ACP) + NADP+ in the cytosol. Enoyl-[acyl-carrier-protein] reductase (NADPH) (n-C4:0) (EC 2.3.1.86), encoded by WP_066180721.1 or WP_066184541.1.
- 2 D-Alanine + ATP <-> ADP + D-Alanyl-D-alanine + H+ + Phosphate in the cytosol. D-alanine-D-alanine ligase (reversible) (EC 6.3.2.4), encoded by WP_066176071.1.
- D-Alanyl-D-alanine + ATP + UDP-N-acetylmuramoyl-L-alanyl-D-gamma-glutamyl-meso-2,6-diaminopimelate -> ADP + H+ + Phosphate + UDP-N-acetylmuramoyl-L-alanyl-D-glutamyl-meso-2,6-diaminopimeloyl-D-alanyl-D-alanine in the cytosol. UDP-N-acetylmuramoyl-L-alanyl-D-glutamyl-meso-2,6-diaminopimeloyl-D-alanyl-D-alanine synthetase (EC 6.3.2.10), encoded by WP_066176099.1.
- Undecaprenyl phosphate + UDP-N-acetylmuramoyl-L-alanyl-D-glutamyl-meso-2,6-diaminopimeloyl-D-alanyl-D-alanine -> Undecaprenyl-diphospho-N-acetylmuramoyl-L-alanyl-D-glutamyl-meso-2,6-diaminopimeloyl-D-alanyl-D-alanine + UMP in the cytosol. Phospho-N-acetylmuramoyl-pentapeptide-transferase (meso-2,6-diaminopimelate) (EC 2.7.8.13), encoded by WP_066176096.1.
- UDP-N-acetyl-D-glucosamine + Undecaprenyl-diphospho-N-acetylmuramoyl-L-alanyl-D-glutamyl-meso-2,6-diaminopimeloyl-D-alanyl-D-alanine -> H+ + Undecaprenyl-diphospho-N-acetylmuramoyl-(N-acetylglucosamine)-L-ala-D-glu-meso-2,6-diaminopimeloyl-D-ala-D-ala + UDP in the cytosol. UDP-N-acetylglucosamine-N-acetylmuramyl-(pentapeptide)pyrophosphoryl-undecaprenol N-acetylglucosamine transferase (EC 2.4.1.227), encoded by WP_066176089.1.
- ATP [cytosol] + CoA [cytosol] + Decanoate (n-C10:0) [periplasm] + H+ [periplasm] -> AMP [cytosol] + Decanoyl-CoA (n-C10:0CoA) [cytosol] + H+ [cytosol] + Diphosphate [cytosol]. Fatty-acid-CoA ligase (decanoate transport via vectoral Co-A coupling), encoded by WP_066176922.1 or WP_066180492.1 or WP_066182583.1 or WP_083220094.1 or WP_083220108.1.
- Decanoyl-CoA (n-C10:0CoA) + H2O -> CoA + Decanoate (n-C10:0) + H+ in the cytosol. Fatty-acid-CoA thioesterase (decanoate) (EC 3.1.2.2), encoded by WP_066178965.1.
- ATP [cytosol] + CoA [cytosol] + Dodecanoate (n-C12:0) [periplasm] + H+ [periplasm] -> AMP [cytosol] + Dodecanoyl-CoA (n-C12:0CoA) [cytosol] + H+ [cytosol] + Diphosphate [cytosol]. Fatty-acid-CoA ligase (dodecanoate transport via vectoral Co-A coupling), encoded by WP_066176922.1 or WP_066180492.1 or WP_066182583.1 or WP_083220094.1 or WP_083220108.1.
- Dodecanoyl-CoA (n-C12:0CoA) + H2O -> CoA + Dodecanoate (n-C12:0) + H+ in the cytosol. Fatty-acid-CoA thioesterase (dodecanoate) (EC 3.1.2.2), encoded by WP_066178965.1.
- ATP [cytosol] + CoA [cytosol] + H+ [periplasm] + Tetradecanoate (n-C14:0) [periplasm] -> AMP [cytosol] + H+ [cytosol] + Diphosphate [cytosol] + Tetradecanoyl-CoA (n-C14:0CoA) [cytosol]. Fatty-acid-CoA ligase (tetradecanoate transport via vectoral Co-A coupling), encoded by WP_066176922.1 or WP_066180492.1 or WP_066182583.1 or WP_083220094.1 or WP_083220108.1.
- H2O + Tetradecanoyl-CoA (n-C14:0CoA) -> CoA + H+ + Tetradecanoate (n-C14:0) in the cytosol. Fatty-acid-CoA thioesterase (tetradecanoate) (EC 3.1.2.2), encoded by WP_066178265.1 or WP_066178965.1.
- ATP [cytosol] + CoA [cytosol] + H+ [periplasm] + Tetradecenoate (n-C14:1) [periplasm] -> AMP [cytosol] + H+ [cytosol] + Diphosphate [cytosol] + Tetradecenoyl-CoA (n-C14:1CoA) [cytosol]. Fatty-acid-CoA ligase (tetradecenoate transport via vectoral Co-A coupling), encoded by WP_066180492.1 or WP_066182583.1 or WP_083220094.1 or WP_083220108.1.
- H2O + Tetradecenoyl-CoA (n-C14:1CoA) -> CoA + H+ + Tetradecenoate (n-C14:1) in the cytosol. Fatty-acid-CoA thioesterase (tetradecenoate), encoded by WP_066178965.1.
- ATP [cytosol] + CoA [cytosol] + H+ [periplasm] + Hexadecanoate (n-C16:0) [periplasm] -> AMP [cytosol] + H+ [cytosol] + Palmitoyl-CoA (n-C16:0CoA) [cytosol] + Diphosphate [cytosol]. Fatty-acid-CoA ligase (hexadecanoate transport via vectoral Co-A coupling), encoded by WP_066176922.1 or WP_066180492.1 or WP_066182583.1 or WP_083220094.1 or WP_083220108.1.
- H2O + Palmitoyl-CoA (n-C16:0CoA) -> CoA + H+ + Hexadecanoate (n-C16:0) in the cytosol. Fatty-acid-CoA thioesterase (hexadecanoate) (EC 3.1.2.22), encoded by WP_066178265.1 or WP_066178965.1.
- ATP [cytosol] + CoA [cytosol] + H+ [periplasm] + Hexadecenoate (n-C16:1) [periplasm] -> AMP [cytosol] + H+ [cytosol] + Hexadecenoyl-CoA (n-C16:1CoA) [cytosol] + Diphosphate [cytosol]. Fatty-acid-CoA ligase (hexadecenoate transport via vectoral Co-A coupling), encoded by WP_066180492.1 or WP_066182583.1 or WP_083220094.1 or WP_083220108.1.
- H2O + Hexadecenoyl-CoA (n-C16:1CoA) -> CoA + H+ + Hexadecenoate (n-C16:1) in the cytosol. Fatty-acid-CoA thioesterase (hexadecenoate), encoded by WP_066178265.1 or WP_066178965.1.
- ATP [cytosol] + CoA [cytosol] + H+ [periplasm] + Octadecanoate (n-C18:0) [periplasm] -> AMP [cytosol] + H+ [cytosol] + Diphosphate [cytosol] + Stearoyl-CoA (n-C18:0CoA) [cytosol]. Fatty-acid-CoA ligase (octadecanoate transport via vectoral Co-A coupling), encoded by WP_066180492.1 or WP_066182583.1 or WP_083220094.1 or WP_083220108.1.
- H2O + Stearoyl-CoA (n-C18:0CoA) -> CoA + H+ + Octadecanoate (n-C18:0) in the cytosol. Fatty-acid-CoA thioesterase (octadecanoate) (EC 3.1.2.2), encoded by WP_066178965.1.
- ATP [cytosol] + CoA [cytosol] + H+ [periplasm] + Octadecenoate (n-C18:1) [periplasm] -> AMP [cytosol] + H+ [cytosol] + Octadecenoyl-CoA (n-C18:1CoA) [cytosol] + Diphosphate [cytosol]. Fatty-acid-CoA ligase (octadecenoate transport via vectoral Co-A coupling), encoded by WP_066180492.1 or WP_066182583.1 or WP_083220094.1 or WP_083220108.1.
- H2O + Octadecenoyl-CoA (n-C18:1CoA) -> CoA + H+ + Octadecenoate (n-C18:1) in the cytosol. Fatty-acid-CoA thioesterase (octadecenoate), encoded by WP_066178965.1.
- ATP [cytosol] + CoA [cytosol] + H+ [periplasm] + Hexanoate (n-C6:0) [periplasm] -> AMP [cytosol] + H+ [cytosol] + Hexanoyl-CoA (n-C6:0CoA) [cytosol] + Diphosphate [cytosol]. Fatty-acid-CoA ligase (hexanoate transport via vectoral Co-A coupling), encoded by WP_066176922.1 or WP_066180492.1 or WP_066182583.1 or WP_083220094.1 or WP_083220108.1.
- H2O + Hexanoyl-CoA (n-C6:0CoA) -> CoA + H+ + Hexanoate (n-C6:0) in the cytosol. Fatty-acid-CoA thioesterase (hexanoate), encoded by WP_066178965.1.
- ATP [cytosol] + CoA [cytosol] + H+ [periplasm] + Octanoate (n-C8:0) [periplasm] -> AMP [cytosol] + H+ [cytosol] + Octanoyl-CoA (n-C8:0CoA) [cytosol] + Diphosphate [cytosol]. Fatty-acid-CoA ligase (octanoate transport via vectoral Co-A coupling), encoded by WP_066176922.1 or WP_066180492.1 or WP_066182583.1 or WP_083220094.1 or WP_083220108.1.
- H2O + Octanoyl-CoA (n-C8:0CoA) -> CoA + H+ + Octanoate (n-C8:0) in the cytosol. Fatty-acid-CoA thioesterase (octanoate), encoded by WP_066178965.1.
- Acetyl-CoA + D-Glucosamine 1-phosphate -> N-Acetyl-D-glucosamine 1-phosphate + CoA + H+ in the cytosol. Glucosamine-1-phosphate N-acetyltransferase (EC 2.3.1.157), encoded by WP_066180216.1 or WP_066180891.1.
- N-Acetyl-D-glucosamine 1-phosphate + H+ + UTP -> Diphosphate + UDP-N-acetyl-D-glucosamine in the cytosol. UDP-N-acetylglucosamine diphosphorylase (EC 2.7.7.23), encoded by WP_066180216.1 or WP_066180891.1.
- Phosphoenolpyruvate + UDP-N-acetyl-D-glucosamine -> Phosphate + UDP-N-acetyl-3-O-(1-carboxyvinyl)-D-glucosamine in the cytosol. UDP-N-acetylglucosamine 1-carboxyvinyltransferase (EC 2.5.1.7), encoded by WP_066182295.1 or WP_083219928.1.
- H+ + NADPH + UDP-N-acetyl-3-O-(1-carboxyvinyl)-D-glucosamine -> NADP+ + UDP-N-acetylmuramate in the cytosol. UDP-N-acetylenolpyruvoylglucosamine reductase (EC 1.3.1.98), encoded by WP_066176084.1.
- L-Alanine + ATP + UDP-N-acetylmuramate -> ADP + H+ + Phosphate + UDP-N-acetylmuramoyl-L-alanine in the cytosol. UDP-N-acetylmuramoyl-L-alanine synthetase (EC 6.3.2.8), encoded by WP_066176087.1.
- ATP + D-Glutamate + UDP-N-acetylmuramoyl-L-alanine -> ADP + H+ + Phosphate + UDP-N-acetylmuramoyl-L-alanyl-D-glutamate in the cytosol. UDP-N-acetylmuramoyl-L-alanyl-D-glutamate synthetase (EC 6.3.2.9), encoded by WP_066176093.1.
- Meso-2,6-Diaminoheptanedioate + ATP + UDP-N-acetylmuramoyl-L-alanyl-D-glutamate -> ADP + H+ + Phosphate + UDP-N-acetylmuramoyl-L-alanyl-D-gamma-glutamyl-meso-2,6-diaminopimelate in the cytosol. UDP-N-acetylmuramoyl-L-alanyl-D-glutamyl-meso-2,6-diaminopimelate synthetase (EC 6.3.2.13), encoded by WP_083220056.1.
- CTP + D-Glucose 1-phosphate + H+ <-> Diphosphate + CDP-glucose in the cytosol. Alpha-D-glucose cytidylyltransferase (EC 2.7.7.33), encoded by WP_066182608.1.
- CDP-glucose -> H2O + CDP-4-dehydro-6-deoxy-D-glucose in the cytosol. CDP glucose 4 6 dehydratase (EC 4.2.1.45), no gene assigned.
- H+ + NADH + CDP-4-dehydro-6-deoxy-D-glucose -> H2O + NAD+ + CDP-4-dehydro-3-6-dideoxy-D-glucose in the cytosol. CDP 4 dehydro 6 deoxyglucose reductase, no gene assigned.
- H+ + NADH + CDP-4-dehydro-3-6-dideoxy-D-glucose -> NAD+ + CDP-abequose in the cytosol. CDP abequose synthase, no gene assigned.
- CDP-abequose + Undecaprenyl diphosphate galactose-rhamnose-mannose -> CDP + H+ + Undecaprenyl diphosphate galactose-rhamnose-mannose-abequose in the cytosol. Abequosyl transferase, no gene assigned.
- Acetyl-CoA + Undecaprenyl diphosphate galactose-rhamnose-mannose-abequose -> CoA + Undecaprenyl diphosphate galactose-rhamnose-mannose-abequose-acetyl in the cytosol. O-antigen Acetyl-Transferase, no gene assigned.
- DTTP + D-Glucose 1-phosphate + H+ -> DTDPglucose + Diphosphate in the cytosol. Glucose-1-phosphate thymidylyltransferase (EC 2.7.7.24), encoded by WP_066182608.1.
- DTDPglucose -> DTDP-4-dehydro-6-deoxy-D-glucose + H2O in the cytosol. DTDPglucose 4,6-dehydratase (EC 4.2.1.46), encoded by WP_066180026.1 or WP_066180230.1.
- DTDP-4-dehydro-6-deoxy-D-glucose -> DTDP-4-dehydro-6-deoxy-L-mannose in the cytosol. DTDP-4-dehydrorhamnose 3,5-epimerase (EC 5.1.3.13), encoded by WP_066182607.1.
- DTDP-4-dehydro-6-deoxy-L-mannose + H+ + NADPH -> DTDP-L-rhamnose + NADP+ in the cytosol. DTDP-4-dehydrorhamnose reductase (EC 1.1.1.133), encoded by WP_066180232.1.
- DTDP-L-rhamnose + Undecaprenyl diphosphate galactose -> DTDP + H+ + Undecaprenyl diphosphate galactose-rhamnose in the cytosol. Rhamnosyl transferase, no gene assigned.
- GDP-D-mannose + Undecaprenyl diphosphate galactose-rhamnose -> GDP + H+ + Undecaprenyl diphosphate galactose-rhamnose-mannose in the cytosol. Mannosyl transferase, no gene assigned.
- D-Glucose 1-phosphate + H+ + UTP -> Diphosphate + UDPglucose in the cytosol. UTP-glucose-1-phosphate uridylyltransferase (irreversible) (EC 2.7.7.9), encoded by WP_066173932.1.
- H2O + 2 NAD+ + UDPglucose -> 3 H+ + 2 NADH + UDP-D-glucuronate in the cytosol. UDPglucose 6-dehydrogenase (EC 1.1.1.22), encoded by WP_066180228.1.
- D-Fructose 6-phosphate + L-Glutamine -> D-Glucosamine 6-phosphate + L-Glutamate in the cytosol. Glutamine-fructose-6-phosphate transaminase (EC 2.6.1.16), encoded by WP_066174557.1 or WP_066180888.1.
- D-Glucosamine 1-phosphate <-> D-Glucosamine 6-phosphate in the cytosol. Phosphoglucosamine mutase (EC 5.4.2.10), encoded by WP_066173709.1 or WP_066183113.1.
- D-Glutamate <-> L-Glutamate in the cytosol. Glutamate racemase (EC 5.1.1.3), encoded by WP_066175862.1.
- H2O + Two linked disacharide pentapeptide and tripeptide murein units (uncrosslinked, middle of chain) -> D-Alanine + Two linked disacharide tetrapeptide and tripeptide murein units (uncrosslinked, middle of chain) in the extracellular space. Murein D,D-carboxypeptidase (murein5p3p) (periplasm) (EC 3.4.16.4), encoded by WP_066180966.1.
- H2O + 1D-myo-Inositol 1-phosphate -> Myo-Inositol + Phosphate in the cytosol. Myo-inositol 1-phosphatase (EC 3.1.3.25), encoded by WP_066173870.1 or WP_066180686.1.
- 2 Undecaprenyl-diphospho-N-acetylmuramoyl-(N-acetylglucosamine)-L-ala-D-glu-meso-2,6-diaminopimeloyl-D-ala-D-ala -> 2 H+ + Two linked disacharide pentapeptide murein units (uncrosslinked, middle of chain) + 2 Undecaprenyl diphosphate in the extracellular space. Murein polymerizing transglycosylase, encoded by WP_066179118.1.
- Two linked disacharide pentapeptide murein units (uncrosslinked, middle of chain) -> D-Alanine + Two disacharide linked murein units, pentapeptide crosslinked tetrapeptide (A2pm->D-ala) (middle of chain) in the extracellular space. Murein crosslinking transpeptidase 1A:(A2pm->D-ala) (periplasm), encoded by WP_066179118.1.
- H2O + Two disacharide linked murein units, pentapeptide crosslinked tetrapeptide (A2pm->D-ala) (middle of chain) -> D-Alanine + Two disacharide linked murein units, tetrapeptide corsslinked tetrapeptide (A2pm->D-ala) (middle of chain) in the extracellular space. Murein D,D-carboxypeptidase (murein5px4p) (periplasm) (EC 3.4.16.4), encoded by WP_066180966.1.
- Two linked disacharide pentapeptide murein units (uncrosslinked, middle of chain) -> D-Alanyl-D-alanine + Two disacharide linked murein units, pentapeptide corsslinked tripeptide (A2pm->A2pm) (middle of chain) in the extracellular space. Murein crosslinking transpeptidase 1B:(A2pm->A2pm) (periplasm), encoded by WP_066179118.1.
- H2O + Two linked disacharide pentapeptide murein units (uncrosslinked, middle of chain) -> D-Alanine + Two linked disacharide pentapeptide and tetrapeptide murein units (uncrosslinked, middle of chain) in the extracellular space. Murein D,D-carboxypeptidase (murein5p5p) (periplasm) (EC 3.4.16.4), encoded by WP_066180966.1.
- H2O + Two linked disacharide pentapeptide and tetrapeptide murein units (uncrosslinked, middle of chain) -> D-Alanine + Two linked disacharide tetrapeptide murein units (uncrosslinked, middle of chain) in the extracellular space. Murein D,D-carboxypeptidase (murein5p4p) (periplasm) (EC 3.4.16.4), encoded by WP_066180966.1.
- Two linked disacharide pentapeptide murein units (uncrosslinked, middle of chain) + Undecaprenyl-diphospho-N-acetylmuramoyl-(N-acetylglucosamine)-L-ala-D-glu-meso-2,6-diaminopimeloyl-D-ala-D-ala -> H+ + Three linked disacharide pentapeptide murein units (uncrosslinked, middle of chain) + Undecaprenyl diphosphate in the extracellular space. Murein polymerizing transglycosylase 2 (three linked units), encoded by WP_066179118.1.
- Three linked disacharide pentapeptide murein units (uncrosslinked, middle of chain) -> 2 D-Alanine + Three disacharide linked murein units (pentapeptide crosslinked tetrapeptide (A2pm->D-ala) tetrapeptide corsslinked tetrapeptide (A2pm->D-ala)) (middle of chain) in the extracellular space. Murein crosslinking transpeptidase 1A:(A2pm->D-ala) (periplasm), encoded by WP_066179118.1.
- H2O + Three disacharide linked murein units (pentapeptide crosslinked tetrapeptide (A2pm->D-ala) tetrapeptide corsslinked tetrapeptide (A2pm->D-ala)) (middle of chain) -> D-Alanine + Three disacharide linked murein units (tetrapeptide crosslinked tetrapeptide (A2pm->D-ala) & tetrapeptide corsslinked tetrapeptide (A2pm->D-ala)) (middle of chain) in the extracellular space. Murein D,D-carboxypeptidase (murein5px4px4p) (periplasm) (EC 3.4.16.4), encoded by WP_066180966.1.
- H2O + Undecaprenyl diphosphate -> H+ + Phosphate + Undecaprenyl phosphate in the cytosol. Undecaprenyl-diphosphatase, encoded by WP_066183439.1.
- 2 H+ + Undecaprenyl phosphate + UDPgalactose -> UMP + Undecaprenyl diphosphate galactose in the cytosol. Undecaprenol-phosphate galactosephosphotransferase, no gene assigned.
- GDP-D-mannose + H2O -> GMP + 2 H+ + D-Mannose 1-phosphate in the cytosol. GDP-mannose phyrophosphatase (EC 3.6.1.21), no gene assigned.
- GDP + H+ + D-Mannose 1-phosphate -> GDP-D-mannose + Phosphate in the cytosol. Mannose-1-phosphate guanylyltransferase (GDP) (EC 2.7.7.22), encoded by WP_066183116.1.